A KEGG organism pathway
Organism: Janthinobacterium sp. 17J80-10 (Prokaryotes > Bacteria > Betaproteobacteria > Janthinobacterium)
Derived from the reference map by orthology, which does not show that the pathway is active here.

Reaction sequence 1
(1) Pyruvate + Thiamin diphosphate => 2-(alpha-Hydroxyethyl)thiamine diphosphate. Pyruvate + Thiamin diphosphate <=> 2-(alpha-Hydroxyethyl)thiamine diphosphate + CO2 (R00014, EC 1.2.4.1). Catalysed by pyruvate dehydrogenase E1 component: aceE (EKL02_06610).
(2) 2-(alpha-Hydroxyethyl)thiamine diphosphate + Enzyme N6-(lipoyl)lysine <=> [Dihydrolipoyllysine-residue acetyltransferase] S-acetyldihydrolipoyllysine + Thiamin diphosphate (R03270, EC 1.2.4.1). Catalysed by pyruvate dehydrogenase E1 component: aceE.
(3) [Dihydrolipoyllysine-residue acetyltransferase] S-acetyldihydrolipoyllysine => Acetyl-CoA + Enzyme N6-(dihydrolipoyl)lysine. Acetyl-CoA + Enzyme N6-(dihydrolipoyl)lysine <=> CoA + [Dihydrolipoyllysine-residue acetyltransferase] S-acetyldihydrolipoyllysine (R02569, EC 2.3.1.12). Catalysed by pyruvate dehydrogenase E2 component (dihydrolipoyllysine-residue acetyltransferase): EKL02_00700, aceF (EKL02_06615), EKL02_11720.
* Alternative to steps 1-3: Pyruvate => Acetyl-CoA. Pyruvate + CoA + NAD+ <=> Acetyl-CoA + CO2 + NADH + H+ (R00209, EC 1.2.1.104). Catalysed by pyruvate dehydrogenase E1 component: aceE; dihydrolipoyl dehydrogenase: lpdA (EKL02_00695), lpdA (EKL02_06625), EKL02_10190, lpdA (EKL02_12185); pyruvate dehydrogenase E2 component (dihydrolipoyllysine-residue acetyltransferase): EKL02_00700, aceF, EKL02_11720.
(4) Enzyme N6-(dihydrolipoyl)lysine <=> Enzyme N6-(lipoyl)lysine. Enzyme N6-(dihydrolipoyl)lysine + NAD+ <=> Enzyme N6-(lipoyl)lysine + NADH + H+ (R07618, EC 1.8.1.4). Catalysed by dihydrolipoyl dehydrogenase: lpdA, EKL02_10190.

Reaction sequence 2
(1) Octanoyl-[acp] => [Lipoyl-carrier protein E2]-N6-octanoyl-L-lysine. Octanoyl-[acp] + Lipoyl-carrier protein E2 <=> [Lipoyl-carrier protein E2]-N6-octanoyl-L-lysine + Acyl-carrier protein (R12427, EC 2.3.1.181). Catalysed by lipoyl(octanoyl) transferase: lipB (EKL02_02980).
(2) [Lipoyl-carrier protein E2]-N6-octanoyl-L-lysine => Enzyme N6-(dihydrolipoyl)lysine. [Lipoyl-carrier protein E2]-N6-octanoyl-L-lysine + [Fe-S] cluster scaffold protein carrying a [4Fe-4S]2+ cluster + 2 S-Adenosyl-L-methionine + 2 Reduced [2Fe-2S] ferredoxin + 8 H+ <=> Enzyme N6-(dihydrolipoyl)lysine + [Fe-S] cluster scaffold protein + 2 Hydrogen sulfide + 4 Fe2+ + 2 L-Methionine + 2 5'-Deoxyadenosine + 2 Oxidized [2Fe-2S] ferredoxin (R12423, EC 2.8.1.8). Catalysed by lipoyl synthase: lipA (EKL02_02975).
(3) From the substrate of step 1: Octanoyl-[acp] => [Glycine cleavage system H]-N6-octanoyl-L-lysine. Octanoyl-[acp] + Glycine cleavage system H <=> [Glycine cleavage system H]-N6-octanoyl-L-lysine + Acyl-carrier protein (R12428, EC 2.3.1.181). Catalysed by lipoyl(octanoyl) transferase: lipB.
(4) [Glycine cleavage system H]-N6-octanoyl-L-lysine => Dihydrolipoylprotein. [Glycine cleavage system H]-N6-octanoyl-L-lysine + [Fe-S] cluster scaffold protein carrying a [4Fe-4S]2+ cluster + 2 S-Adenosyl-L-methionine + 2 Reduced [2Fe-2S] ferredoxin + 8 H+ <=> Dihydrolipoylprotein + [Fe-S] cluster scaffold protein + 2 Hydrogen sulfide + 4 Fe2+ + 2 L-Methionine + 2 5'-Deoxyadenosine + 2 Oxidized [2Fe-2S] ferredoxin (R12424, EC 2.8.1.8). Catalysed by lipoyl synthase: lipA.

Reaction sequence 3
(1) Glycine + Lipoylprotein <=> [Protein]-S8-aminomethyldihydrolipoyllysine + CO2 (R03425, EC 1.4.4.2). Catalysed by glycine cleavage system P protein (glycine dehydrogenase): gcvP (EKL02_05860).
(2) [Protein]-S8-aminomethyldihydrolipoyllysine + Tetrahydrofolate <=> Dihydrolipoylprotein + 5,10-Methylenetetrahydrofolate + Ammonia (R04125, EC 2.1.2.10). Catalysed by glycine cleavage system T protein (aminomethyltransferase): gcvT (EKL02_05850).
(3) Dihydrolipoylprotein <=> Lipoylprotein. Dihydrolipoylprotein + NAD+ <=> Lipoylprotein + NADH + H+ (R03815, EC 1.8.1.4). Catalysed by dihydrolipoyl dehydrogenase: lpdA, EKL02_10190.
(4) From the substrate of step 2: Glycine + Tetrahydrofolate => Ammonia + 5,10-Methylenetetrahydrofolate. Glycine + Tetrahydrofolate + NAD+ <=> 5,10-Methylenetetrahydrofolate + Ammonia + CO2 + NADH + H+ (R01221, EC 1.4.1.27). Catalysed by glycine cleavage system P protein (glycine dehydrogenase): gcvP; dihydrolipoyl dehydrogenase: lpdA, EKL02_10190; glycine cleavage system T protein (aminomethyltransferase): gcvT; glycine cleavage system H protein: gcvH (EKL02_05855).

Further reactions
* 2-Oxoglutarate + Thiamin diphosphate => 3-Carboxy-1-hydroxypropyl-ThPP. 2-Oxoglutarate + Thiamin diphosphate <=> 3-Carboxy-1-hydroxypropyl-ThPP + CO2 (R00621, EC 1.2.4.2). Catalysed by 2-oxoglutarate dehydrogenase E1 component: EKL02_12195.
* 3-Carboxy-1-hydroxypropyl-ThPP + Enzyme N6-(lipoyl)lysine <=> [Dihydrolipoyllysine-residue succinyltransferase] S-succinyldihydrolipoyllysine + Thiamin diphosphate (R03316, EC 1.2.4.2). Catalysed by 2-oxoglutarate dehydrogenase E1 component: EKL02_12195.
* Links Thiamin diphosphate + 3-Methyl-2-oxobutanoic acid and 2-Methyl-1-hydroxypropyl-ThPP. 3-Methyl-2-oxobutanoic acid + Thiamin diphosphate <=> 2-Methyl-1-hydroxypropyl-ThPP + CO2 (R07599, EC 1.2.4.4). Catalysed by 2-oxoisovalerate dehydrogenase E1 component: EKL02_00710.
* Links 2-Methyl-1-hydroxypropyl-ThPP + Enzyme N6-(lipoyl)lysine and Thiamin diphosphate + [Dihydrolipoyllysine-residue (2-methylpropanoyl)transferase] S-(2-methylpropanoyl)dihydrolipoyllysine. 2-Methyl-1-hydroxypropyl-ThPP + Enzyme N6-(lipoyl)lysine <=> [Dihydrolipoyllysine-residue (2-methylpropanoyl)transferase] S-(2-methylpropanoyl)dihydrolipoyllysine + Thiamin diphosphate (R07600, EC 1.2.4.4). Catalysed by 2-oxoisovalerate dehydrogenase E1 component: EKL02_00710.
* Links Thiamin diphosphate + 4-Methyl-2-oxopentanoate and 3-Methyl-1-hydroxybutyl-ThPP. 4-Methyl-2-oxopentanoate + Thiamin diphosphate <=> 3-Methyl-1-hydroxybutyl-ThPP + CO2 (R07601, EC 1.2.4.4). Catalysed by 2-oxoisovalerate dehydrogenase E1 component: EKL02_00710.
* Links 3-Methyl-1-hydroxybutyl-ThPP + Enzyme N6-(lipoyl)lysine and Thiamin diphosphate + [Dihydrolipoyllysine-residue (2-methylpropanoyl)transferase] S-(3-methylbutanoyl)dihydrolipoyllysine. 3-Methyl-1-hydroxybutyl-ThPP + Enzyme N6-(lipoyl)lysine <=> [Dihydrolipoyllysine-residue (2-methylpropanoyl)transferase] S-(3-methylbutanoyl)dihydrolipoyllysine + Thiamin diphosphate (R07602, EC 1.2.4.4). Catalysed by 2-oxoisovalerate dehydrogenase E1 component: EKL02_00710.
* Links Thiamin diphosphate + (S)-3-Methyl-2-oxopentanoic acid and 2-Methyl-1-hydroxybutyl-ThPP. (S)-3-Methyl-2-oxopentanoic acid + Thiamin diphosphate <=> 2-Methyl-1-hydroxybutyl-ThPP + CO2 (R07603, EC 1.2.4.4). Catalysed by 2-oxoisovalerate dehydrogenase E1 component: EKL02_00710.
* Links 2-Methyl-1-hydroxybutyl-ThPP + Enzyme N6-(lipoyl)lysine and Thiamin diphosphate + [Dihydrolipoyllysine-residue (2-methylpropanoyl)transferase] S-(2-methylbutanoyl)dihydrolipoyllysine. 2-Methyl-1-hydroxybutyl-ThPP + Enzyme N6-(lipoyl)lysine <=> [Dihydrolipoyllysine-residue (2-methylpropanoyl)transferase] S-(2-methylbutanoyl)dihydrolipoyllysine + Thiamin diphosphate (R07604, EC 1.2.4.4). Catalysed by 2-oxoisovalerate dehydrogenase E1 component: EKL02_00710.
* [Dihydrolipoyllysine-residue succinyltransferase] S-glutaryldihydrolipoyllysine => Enzyme N6-(dihydrolipoyl)lysine + Glutaryl-CoA. Glutaryl-CoA + Enzyme N6-(dihydrolipoyl)lysine <=> CoA + [Dihydrolipoyllysine-residue succinyltransferase] S-glutaryldihydrolipoyllysine (R02571, EC 2.3.1.61). Catalysed by 2-oxoglutarate dehydrogenase E2 component (dihydrolipoamide succinyltransferase): odhB (EKL02_12190).
* [Dihydrolipoyllysine-residue succinyltransferase] S-succinyldihydrolipoyllysine => Succinyl-CoA + Enzyme N6-(dihydrolipoyl)lysine. Succinyl-CoA + Enzyme N6-(dihydrolipoyl)lysine <=> CoA + [Dihydrolipoyllysine-residue succinyltransferase] S-succinyldihydrolipoyllysine (R02570, EC 2.3.1.61). Catalysed by 2-oxoglutarate dehydrogenase E2 component (dihydrolipoamide succinyltransferase): odhB.

This pathway is Lipoic acid metabolism - Janthinobacterium sp. 17J80-10.
KEGG pathway jaj00785
Class: Metabolism > Metabolism of cofactors and vitamins

Modules complete in this genome
* Glycine cleavage system (M00621)
* Pyruvate oxidation, pyruvate => acetyl-CoA (M00307)
* Lipoic acid biosynthesis, plants and bacteria, octanoyl-ACP => dihydrolipoyl-E2/H (M00881)
